One subsystem of AGORA 1.03 Weissella confusa LBAE C39-2, a genome-scale metabolic model of Weissella confusa LBAE C39-2: 4 reactions and 5 genes.

1. Adenine Phosphoribosyltransferase, EC 2.4.2.7, 2.4.2.8
   Adenine + 5-Phospho-alpha-D-ribose 1-diphosphate => AMP + Diphosphate  (cytosol)
   Genes: g.24438.CDS.208

2. Guanine Phosphoribosyltransferase, EC 2.4.2.22, 2.4.2.7, 2.4.2.8
   Guanine + 5-Phospho-alpha-D-ribose 1-diphosphate => GMP + Diphosphate  (cytosol)
   Genes: g.24438.CDS.1892 or g.24438.CDS.1969

3. Hypoxanthine Phosphoribosyltransferase (Hypoxanthine), EC 2.4.2.8
   Hypoxanthine + 5-Phospho-alpha-D-ribose 1-diphosphate => IMP + Diphosphate  (cytosol)
   Genes: g.24438.CDS.1892 or g.24438.CDS.1969

4. uracil phosphoribosyltransferase, EC 2.4.2.9
   5-Phospho-alpha-D-ribose 1-diphosphate + uracil => Diphosphate + UMP  (cytosol)
   Genes: g.24438.CDS.1964 and (g.24438.CDS.912 or g.24438.CDS.1964)

Subsystem: Nucleotide salvage pathway